One subsystem of KBase model GCF_000626675.1, a genome-scale metabolic model of Corynebacterium glyciniphilum AJ 3170: 3 reactions and 3 genes.
The model file names no subsystems; reactions are grouped by the subsystem or pathway that their identifiers have in BiGG, VMH, KEGG or MetaCyc, so a group may be only a fragment of its pathway.

reaction | equation | compartment | EC | gene rule | PMID
AMP,sulfite:thioredoxin-disulfide oxidoreductase(adenosine-5'-phosphosulfate-forming) | APS + trdrd → AMP + H+ + Sulfite + trdox | cytosol | 1.8.4.10 | CGLY_RS13985 | -
adenosine 3',5'-bisphosphate,sulfite:oxidized-thioredoxin oxidoreductase (3'-phosphoadenosine-5'-phosphosulfate -forming) | 3-phosphoadenylylsulfate + trdrd → Adenosine 3-5-bisphosphate + H+ + Sulfite + trdox | cytosol | 1.8.4.8 | CGLY_RS13985 | -
FMNH2-dependent monooxygenase (methanesulfonate) | O2 + FMNH2 + methanesulfonate → H2O + FMN + Formaldehyde + H+ + Sulfite | cytosol | 1.14.14.34 | CGLY_RS03655 and CGLY_RS00040 | -

Subsystem: Sulfur metabolism